Sphingolipid metabolism in Prevotella veroralis
Subsystem of 28137.14 (emmamglass/PATHGENN), a genome-scale metabolic model of Prevotella veroralis. It holds 4 reactions and 10 genes.
The model file names no subsystems; reactions are grouped by the subsystem or pathway that their identifiers have in BiGG, VMH, KEGG or MetaCyc, so a group may be only a fragment of its pathway.
Gene identifiers with a prefix, such as sli:Slin_0345, appear to be sequence matches in KEGG and can belong to other species.

reaction | equation | compartment | EC | gene rule | PMID
Sulfatide sulfohydrolase | Sulfatide + H2O <=> Sulfate + Cerebroside + H+ | cytosol | 3.1.6.1, 3.1.6.8 | sli:Slin_0345 or bcac:CGC64_04205 | -
Acylneuraminyl hydrolase | 5-acetamido-3,5-dideoxy-D-glycero-beta-D-galacto-non-2-ulopyranosonate + Cerebroside <=> GM4 + H2O | cytosol | 3.2.1.18 | pje:CRM71_09460 | -
Digalactosylceramide galactohydrolase | Digalactosylceramide + H2O <=> beta D-Galactose + Cerebroside | cytosol | 3.2.1.22 | poc:NCTC13071_01506 or rdp:RD2015_1133 or pfus:ADJ77_07260 | -
R06099 | LacCer + H2O <=> alpha-D-Galactose + Glucocerebroside | cytosol | 3.2.1.23 | pmz:HMPREF0659_A6982 or pfus:ADJ77_01075 or lrs:PX52LOC_03356 or alus:STSP2_02529 | -

Genes: sli:Slin_0345, bcac:CGC64_04205, pmz:HMPREF0659_A6982, pfus:ADJ77_01075, lrs:PX52LOC_03356, alus:STSP2_02529, pje:CRM71_09460, poc:NCTC13071_01506, rdp:RD2015_1133, pfus:ADJ77_07260